One subsystem of blankName (saracardoso/Metabolic_Models), a genome-scale metabolic model of Homo sapiens: 572 reactions and 55 genes (part 4 of 4).

reaction | equation | compartment | EC | gene rule | PMID
oxidation of AM1c to AM1c9 in hepatocytes (alternative mechanism) | H+ + NADPH + O2 + AM1c (cyclosporine) -> H2O + NADP+ + AM1c9 (cyclosporine) | endoplasmic reticulum | - | - | 8595701, 8361996 Closed in the default model.
AM1C9CSitr | AM1c9 (cyclosporine) [endoplasmic reticulum] -> AM1c9 (cyclosporine) [cytosol] | several | - | - | - Closed in the default model.
efflux of AM1c9-cyclosporine into bile | ATP [cytosol] + H2O [cytosol] + AM1c9 (cyclosporine) [cytosol] -> ADP [cytosol] + H+ [cytosol] + Pi [cytosol] + AM1c9 (cyclosporine) [extracellular] | several | - | - | 8361996, 8595701, 3276417, 1788988 Closed in the default model.
efflux of AM1c9-cyclosporine into hepatic vein | AM1c9 (cyclosporine) [cytosol] -> AM1c9 (cyclosporine) [extracellular] | several | - | - | 8361996, 8595701, 3276417, 1788988 Closed in the default model.
oxidation of cyclosporine to AM1c in hepatocytes | H+ + NADPH + O2 + cyclosporine -> H2O + NADP+ + AM1c (cyclosporine) | endoplasmic reticulum | - | - | 8361996, 2568911, 10503812 Closed in the default model.
glucuronidation of AM1c in hepatocytes | UDP-glucuronate + AM1c (cyclosporine) -> H+ + UDP + AM1c-glucuronide (cyclosporine) | endoplasmic reticulum | - | - | 8361996 Closed in the default model.
AM1CCSitr | AM1c (cyclosporine) [endoplasmic reticulum] -> AM1c (cyclosporine) [cytosol] | several | - | - | - Closed in the default model.
efflux of AM1c-cyclosporine into bile | ATP [cytosol] + H2O [cytosol] + AM1c (cyclosporine) [cytosol] -> ADP [cytosol] + H+ [cytosol] + Pi [cytosol] + AM1c (cyclosporine) [extracellular] | several | - | - | 8361996, 8595701, 3276417, 1788988 Closed in the default model.
efflux of AM1c-cyclosporine into hepatic vein | AM1c (cyclosporine) [cytosol] -> AM1c (cyclosporine) [extracellular] | several | - | - | 8361996, 8595701, 3276417, 1788988 Closed in the default model.
oxidation of cyclosporine to AM1 in hepatocytes | H+ + NADPH + O2 + cyclosporine -> H2O + NADP+ + AM1 (cyclosporine) | endoplasmic reticulum | 1.14.13.-, 1.14.14.1 | CYP3A5 or CYP3A4 | 8361996, 2568911, 10503812 Closed in the default model.
AM1CSAitr | AM1 (cyclosporine) [endoplasmic reticulum] -> AM1 (cyclosporine) [cytosol] | several | - | - | - Closed in the default model.
efflux of AM1 (cyclosporine) into portal blood | AM1 (cyclosporine) [cytosol] -> AM1 (cyclosporine) [extracellular] | several | - | - | 8849485, 1389941, 8361996, 8595701 Closed in the default model.
efflux of AM1-cyclosporine into bile | ATP [cytosol] + H2O [cytosol] + AM1 (cyclosporine) [cytosol] -> ADP [cytosol] + H+ [cytosol] + Pi [cytosol] + AM1 (cyclosporine) [extracellular] | several | - | - | 8361996, 8595701, 3276417, 1788988 Closed in the default model.
demethylation of AM9 to AM4N9 in hepatocytes | H+ + SAH + AM9 (cyclosporine) -> SAM + AM4N9 (cyclosporine) | cytosol | - | - | 8361996, 2568911, 10503812 Closed in the default model.
efflux of AM4N9-cyclosporine into hepatic vein | AM4N9 (cyclosporine) [cytosol] -> AM4N9 (cyclosporine) [extracellular] | several | - | - | 8361996, 8595701, 3276417, 1788988 Closed in the default model.
efflux of AM4N9-cyclosporine into bile | ATP [cytosol] + H2O [cytosol] + AM4N9 (cyclosporine) [cytosol] -> ADP [cytosol] + H+ [cytosol] + Pi [cytosol] + AM4N9 (cyclosporine) [extracellular] | several | - | - | 8361996, 8595701, 3276417, 1788988 Closed in the default model.
oxidation of AM4N to AM4N9 in hepatocytes | H+ + NADPH + O2 + AM4N (cyclosporine) -> H2O + NADP+ + AM4N9 (cyclosporine) | endoplasmic reticulum | - | - | 8361996, 2568911, 10503812 Closed in the default model.
AM4N9CSitr | AM4N9 (cyclosporine) [endoplasmic reticulum] -> AM4N9 (cyclosporine) [cytosol] | several | - | - | - Closed in the default model.
demethylation of cyclosporine to AM4N in hepatocytes | H+ + SAH + cyclosporine -> SAM + AM4N (cyclosporine) | cytosol | - | - | 8361996, 2568911, 10503812 Closed in the default model.
efflux of AM4N-cyclosporine into bile | ATP [cytosol] + H2O [cytosol] + AM4N (cyclosporine) [cytosol] -> ADP [cytosol] + H+ [cytosol] + Pi [cytosol] + AM4N (cyclosporine) [extracellular] | several | - | - | 8361996, 8595701, 3276417, 1788988 Closed in the default model.
efflux of AM4N (cyclosporine) into portal blood | AM4N (cyclosporine) [cytosol] -> AM4N (cyclosporine) [extracellular] | several | - | - | 8849485, 1389941, 8361996, 8595701 Closed in the default model.
AM4NCSitr | AM4N (cyclosporine) [cytosol] -> AM4N (cyclosporine) [endoplasmic reticulum] | several | - | - | - Closed in the default model.
oxidation of cyclosporine to AM9 in hepatocytes | H+ + NADPH + O2 + cyclosporine -> H2O + NADP+ + AM9 (cyclosporine) | endoplasmic reticulum | 1.14.13.-, 1.14.14.1 | CYP3A5 or CYP3A4 | 8361996, 2568911, 10503812 Closed in the default model.
AM9CSAitr | AM9 (cyclosporine) [endoplasmic reticulum] -> AM9 (cyclosporine) [cytosol] | several | - | - | - Closed in the default model.
efflux of AM9-cyclosporine into bile | ATP [cytosol] + H2O [cytosol] + AM9 (cyclosporine) [cytosol] -> ADP [cytosol] + H+ [cytosol] + Pi [cytosol] + AM9 (cyclosporine) [extracellular] | several | - | - | 8361996, 8595701, 3276417, 1788988 Closed in the default model.
efflux of AM9 (cyclosporine) into portal blood | AM9 (cyclosporine) [cytosol] -> AM9 (cyclosporine) [extracellular] | several | - | - | 8849485, 1389941, 8361996, 8595701 Closed in the default model.
excretion of carboxy-gliclazide into bile | ATP [cytosol] + H2O [cytosol] + carboxy-gliclazide [cytosol] -> ADP [cytosol] + H+ [cytosol] + Pi [cytosol] + carboxy-gliclazide [extracellular] | several | - | - | 1794262 Closed in the default model.
oxidation of methyl-hydroxy-gliclazide to carboxy-gliclazide in hepatocytes | O2 + Methyl-hydroxy-gliclazide -> H+ + H2O + carboxy-gliclazide | endoplasmic reticulum | - | - | 18204476, 1794262, 17517049, 8825191, 3984386 Closed in the default model.
CRGLZitr | carboxy-gliclazide [endoplasmic reticulum] -> carboxy-gliclazide [cytosol] | several | - | - | - Closed in the default model.
excretion of carboxy-gliclazide into hepatic vein | carboxy-gliclazide [cytosol] -> carboxy-gliclazide [extracellular] | several | - | - | 8825191 Closed in the default model.
hydroxylation of cerivastatin-M1 to M24 in hepatocytes | H+ + NADPH + O2 + cerivastatin-M1 -> H2O + NADP+ + cerivastatin-M24 | endoplasmic reticulum | 1.14.14.1, 1.14.13.- | CYP2C8 or CYP3A4 | 10976657, 12433802, 9172950, 10976657, 20739906, 9804052, 11129127 Closed in the default model.
CRVSM24itr | cerivastatin-M24 [endoplasmic reticulum] -> cerivastatin-M24 [cytosol] | several | - | - | - Closed in the default model.
efflux of cerivastatin-M24 into bile | ATP [cytosol] + H2O [cytosol] + cerivastatin-M24 [cytosol] -> ADP [cytosol] + H+ [cytosol] + Pi [cytosol] + cerivastatin-M24 [extracellular] | several | - | ABCG2 | - Closed in the default model.
exit of cerivastatin-M24 into hepatic vein | cerivastatin-M24 [cytosol] -> cerivastatin-M24 [extracellular] | several | - | - | 10976657 Closed in the default model.
exit of cerivastatin-M1 into hepatic vein | cerivastatin-M1 [cytosol] -> cerivastatin-M1 [extracellular] | several | - | - | 10976657 Closed in the default model.
demethylation of cerivastatin-M23 to M24 in hepatocytes | 2 H+ + NADPH + O2 + SAH + cerivastatin-M23 -> H2O2 + NADP+ + SAM + cerivastatin-M24 | endoplasmic reticulum | 1.14.14.1, 1.14.13.- | CYP2C8 or CYP3A4 | 10976657, 12433802, 9172950, 10976657, 20739906, 9804052, 11129127 Closed in the default model.
cerivastatin uptake by hepatocytes by active transport | ATP [cytosol] + H2O [cytosol] + cerivastatin [extracellular] -> ADP [cytosol] + H+ [cytosol] + Pi [cytosol] + cerivastatin [cytosol] | several | - | - | 10976657 Closed in the default model.
efflux of cerivastatin by P-gp or BCRP from the enterocytes into lumen | ATP [cytosol] + H2O [cytosol] + cerivastatin [cytosol] -> ADP [cytosol] + H+ [cytosol] + Pi [cytosol] + cerivastatin [extracellular] | several | 3.6.3.44 | ABCB1 or ABCG2 | 20103563 Closed in the default model.
cerivastatin uptake by enterocytes | cerivastatin [extracellular] -> cerivastatin [cytosol] | several | - | - | 10976657 Closed in the default model.
CRVSitr | cerivastatin [cytosol] -> cerivastatin [endoplasmic reticulum] | several | - | - | - Closed in the default model.
demethylation of cerivastatin to M1 in hepatocytes | 2 H+ + NADPH + O2 + SAH + cerivastatin -> H2O2 + NADP+ + SAM + cerivastatin-M1 | endoplasmic reticulum | 1.14.14.1, 1.14.13.- | CYP2C8 or CYP3A4 | 12433802, 9172950, 10976657, 20739906, 9804052, 11129127 Closed in the default model.
glucuronidation of cerivastatin-M1 | UDP-glucuronate + cerivastatin-M1 -> H+ + UDP + cerivastatin-M1-glucuronide | endoplasmic reticulum | 2.4.1.17 | UGT1A1 or UGT1A3 | 9172950, 11950779, 15801541 Closed in the default model.
beta-glucuronidase of cerivastatin-M1-glucuronide to M1 form | H2O + cerivastatin-M1-glucuronide -> glucuronate + cerivastatin-M1 | endoplasmic reticulum | 3.2.1.31 | GUSB | 9172950, 11950779, 15801541 Closed in the default model.
spontaneous conversion of glucuronide to cerivastatin-M22 in hepatocytes | SAM + cerivastatin-M1-glucuronide -> glucuronate + H+ + SAH + cerivastatin-M22 | endoplasmic reticulum | - | - | 9172950, 11950779, 15801541 Closed in the default model.
CRVSM22itr | cerivastatin-M22 [endoplasmic reticulum] -> cerivastatin-M22 [cytosol] | several | - | - | - Closed in the default model.
de-lactonization of cerivastatin-M22 to cerivastatin-M1 in hepatocytes | H+ + H2O + SAH + cerivastatin-M22 -> SAM + cerivastatin-M1 | cytosol | - | - | 9172950, 11950779, 15801541 Closed in the default model.
efflux of cerivastatin-M1 into bile | ATP [cytosol] + H2O [cytosol] + cerivastatin-M1 [cytosol] -> ADP [cytosol] + H+ [cytosol] + Pi [cytosol] + cerivastatin-M1 [extracellular] | several | - | ABCG2 | - Closed in the default model.
hydroxylation of cerivastatin to M23 in hepatocytes | H+ + NADPH + O2 + cerivastatin -> H2O + NADP+ + cerivastatin-M23 | endoplasmic reticulum | 1.14.14.1 | CYP2C8 | 12433802, 9172950, 10976657, 20739906, 9804052, 11129127 Closed in the default model.
glucuronidation of cerivastatin-M23 | UDP-glucuronate + cerivastatin-M23 -> H+ + UDP + cerivastatin-M23-glucuronide | endoplasmic reticulum | 2.4.1.17 | UGT1A1 or UGT1A3 | 9172950, 11950779, 15801541 Closed in the default model.
beta-glucuronidase of cerivastatin-M23-glucuronide to M23 form | H2O + cerivastatin-M23-glucuronide -> glucuronate + cerivastatin-M23 | endoplasmic reticulum | 3.2.1.31 | GUSB | 9172950, 11950779, 15801541 Closed in the default model.
spontaneous conversion of glucuronide to cerivastatin-M31 in hepatocytes | SAM + cerivastatin-M23-glucuronide -> glucuronate + H+ + SAH + cerivastatin-M31 | endoplasmic reticulum | - | - | 9172950, 11950779, 15801541 Closed in the default model.
cerivastatin uptake by hepatocytes | HCO3- [cytosol] + cerivastatin [extracellular] -> HCO3- [extracellular] + cerivastatin [cytosol] | several | - | SLCO1B1 | - Closed in the default model.
uptake of cyclosporine by the enterocytes | cyclosporine [extracellular] <-> cyclosporine [cytosol] | several | - | - | 1540489
efflux of cyclosporine by P-gp from the enterocytes into lumen | ATP [cytosol] + H2O [cytosol] + cyclosporine [cytosol] -> ADP [cytosol] + H+ [cytosol] + Pi [cytosol] + cyclosporine [extracellular] | several | 3.6.3.44 | ABCB1 | 20103563
CSAitr | cyclosporine [cytosol] -> cyclosporine [endoplasmic reticulum] | several | - | - | - Closed in the default model.
formation of deoxy-fluvastatin-dinor | CoA + H2O + NAD+ + fluvastatin -> acetyl-CoA + H+ + H2O2 + NADH + deoxy-fluvastatin-dinor | peroxisome | 1.3.3.6, 4.2.1.17, 1.1.1.35, 2.3.1.16 | ACAA1 or EHHADH or HSD17B4 or ACOX1 | 9804052, 8104114 Closed in the default model.
oxidation of fluvastatin to N-desisopropyl-fluvastatin in hepatocytes | 4 H+ + NADPH + O2 + 3 SAH + fluvastatin -> H2O2 + NADP+ + 3 SAM + N-desisopropyl-fluvastatin | endoplasmic reticulum | 1.14.13.- | CYP2C9 | 10064574, 11368292, 8104114, 9804052 Closed in the default model.
excretion of dehydro-gliclazide into bile | ATP [cytosol] + H2O [cytosol] + dehydro-gliclazide [cytosol] -> ADP [cytosol] + H+ [cytosol] + Pi [cytosol] + dehydro-gliclazide [extracellular] | several | - | - | 1794262 Closed in the default model.
dehydrogenation of gliclazide to dehydro-gliclazide in hepatocytes | NADP+ + Gliclazide -> H+ + NADPH + dehydro-gliclazide | cytosol | - | - | 8825191 Closed in the default model.
excretion of dehydro-gliclazide into hepatic vein | dehydro-gliclazide [cytosol] -> dehydro-gliclazide [extracellular] | several | - | - | 8825191 Closed in the default model.
formation of epoxy derivative of tacrolimus in hepatocytes | 3 H+ + O2 + 3 SAH + Tacrolimus -> 3 SAM + 31-O-Desmethyl,19-Hydroxy,37, 39-Epoxy-tacrolimus | endoplasmic reticulum | - | - | 12190331, 7536652, 17965516, 16501005 Closed in the default model.
glucuronidation of fluvastatin | UDP-glucuronate + fluvastatin -> H+ + UDP + fluvstatin-glucuronide | endoplasmic reticulum | - | - | 15801541, 11950779, 8104114 Closed in the default model.
spontaneous conversion of glucuronide to trans-lactone-fluvastatin in hepatocytes | fluvstatin-glucuronide -> glucuronate + trans-lactone-fluvastatin | endoplasmic reticulum | - | - | 15801541, 11950779, 8104114 Closed in the default model.
hydrolysis of lactone to fluvastatin in hepatocytes | H2O + trans-lactone-fluvastatin -> fluvastatin | endoplasmic reticulum | - | - | 15801541, 11950779, 8104114 Closed in the default model.
TLACFVSitr | trans-lactone-fluvastatin [endoplasmic reticulum] -> trans-lactone-fluvastatin [cytosol] | several | - | - | - Closed in the default model.
exit of trans-lactone-fluvastatin into hepatic vein for excretion in urine | trans-lactone-fluvastatin [cytosol] -> trans-lactone-fluvastatin [extracellular] | several | - | - | 8104114, 11368292 Closed in the default model.
efflux of fluvastatin into bile for excretion into faeces | ATP [cytosol] + H2O [cytosol] + fluvastatin [cytosol] -> ADP [cytosol] + H+ [cytosol] + Pi [cytosol] + fluvastatin [extracellular] | several | - | - | - Closed in the default model.
uptake of fluvastatin by enterocytes | HCO3- [cytosol] + fluvastatin [extracellular] -> HCO3- [extracellular] + fluvastatin [cytosol] | several | - | SLCO2B1 | - Closed in the default model.
efflux of fluvastatin from enterocytes into portal blood | fluvastatin [cytosol] -> fluvastatin [extracellular] | several | - | - | 11368292 Closed in the default model.
threo isomer formation of fluvastatin | fluvastatin -> threo-isomer of fluvastain | cytosol | - | - | 8104114 Closed in the default model.
exit of threo-isomer of fluvastain into hepatic vein for excretion in urine | threo-isomer of fluvastain [cytosol] -> threo-isomer of fluvastain [extracellular] | several | - | - | 8104114, 11368292 Closed in the default model.
FVSitx | fluvastatin [cytosol] -> fluvastatin [peroxisome] | several | - | - | - Closed in the default model.
FVSCOAhc | ATP + CoA + fluvastatin -> AMP + PPi + fluvastatin-CoA form | cytosol | - | - | - Closed in the default model.
FVSCOAitx | fluvastatin-CoA form [cytosol] -> fluvastatin-CoA form [peroxisome] | several | - | - | - Closed in the default model.
beta oxidation (4 cycles) & CYP oxidation of fluvastatin-CoA to des-isoproylpropionic-acid-fluvastatin-CoA in hepatocytes | 4 CoA + 2 H2O + 4 NAD+ + NADPH + 2 O2 + fluvastatin-CoA form -> 4 acetyl-CoA + 3 H+ + 2 H2O2 + 4 NADH + NADP+ + des-isoproylpropionic-acid-fluvastatin-CoA | peroxisome | 1.3.3.6, 4.2.1.17, 1.1.1.35, 2.3.1.16, 1.14.13.- | ACAA1 or EHHADH or HSD17B4 or CYP2C9 or ACOX1 | 9804052, 8104114 Closed in the default model.
PROFVSCOAitx | des-isoproylpropionic-acid-fluvastatin-CoA [peroxisome] -> des-isoproylpropionic-acid-fluvastatin-CoA [cytosol] | several | - | - | - Closed in the default model.
thioesterase/ hydrolase for release of des-isoproylpropionic-acid-fluvastatin in hepatocytes | H2O + 2 SAM + des-isoproylpropionic-acid-fluvastatin-CoA -> CoA + 2 H+ + 2 SAH + des-isoproylpropionic-acid-fluvastatin | cytosol | - | - | 9804052, 8104114 Closed in the default model.
exit of des-isoproylpropionic-acid-fluvastatin into hepatic vein | des-isoproylpropionic-acid-fluvastatin [cytosol] -> des-isoproylpropionic-acid-fluvastatin [extracellular] | several | - | - | 8104114, 11368292 Closed in the default model.
FVSitr | fluvastatin [cytosol] -> fluvastatin [endoplasmic reticulum] | several | - | - | - Closed in the default model.
excretion of gliclazide into bile | ATP [cytosol] + H2O [cytosol] + Gliclazide [cytosol] -> ADP [cytosol] + H+ [cytosol] + Pi [cytosol] + Gliclazide [extracellular] | several | - | - | 1794262 Closed in the default model.
uptake of gliclazide into enterocytes | Gliclazide [extracellular] -> Gliclazide [cytosol] | several | - | - | 18844675, 1794262 Closed in the default model.
GLZitr | Gliclazide [cytosol] -> Gliclazide [endoplasmic reticulum] | several | - | - | - Closed in the default model.
oxidation of gliclazide to methyl-hydroxy-gliclazide in hepatocytes | H+ + NADPH + O2 + Gliclazide -> H2O + NADP+ + Methyl-hydroxy-gliclazide | endoplasmic reticulum | 1.14.13.-, 1.14.14.1 | CYP2C18 or CYP2C9 or CYP2C19 | 18204476, 1794262, 17517049, 8825191, 3984386 Closed in the default model.
MHGLZitr | Methyl-hydroxy-gliclazide [endoplasmic reticulum] -> Methyl-hydroxy-gliclazide [cytosol] | several | - | - | - Closed in the default model.
excretion of Methyl-hydroxy-gliclazide into bile | ATP [cytosol] + H2O [cytosol] + Methyl-hydroxy-gliclazide [cytosol] -> ADP [cytosol] + H+ [cytosol] + Pi [cytosol] + Methyl-hydroxy-gliclazide [extracellular] | several | - | - | 1794262 Closed in the default model.
excretion of Methyl-hydroxy-gliclazide into hepatic vein | Methyl-hydroxy-gliclazide [cytosol] -> Methyl-hydroxy-gliclazide [extracellular] | several | - | - | 8825191 Closed in the default model.
oxidation of losartan to active metabolite EXP3174 (M6) in hepatocytes | O2 + Losartan -> H+ + H2O + Losartan-E3174/ losartan-M6 | endoplasmic reticulum | 1.14.13.- | CYP2C9 or CYP3A4 | 16029066, 7736913, 1352222, 8529329, 7736926, 11408373 Closed in the default model.
glucuronidation of losartan-M6 to losartan-M4 in hepatocytes | UDP-glucuronate + Losartan-E3174/ losartan-M6 -> UDP + Losartan-M4 (glucuronide derivative) | endoplasmic reticulum | - | - | 16029066, 1352222, 18378273 Closed in the default model.
LST4EXPitr | Losartan-E3174/ losartan-M6 [endoplasmic reticulum] -> Losartan-E3174/ losartan-M6 [cytosol] | several | - | - | - Closed in the default model.
uptake of Losartan-E3174 into hepatocytes | chloride [cytosol] + Losartan-E3174/ losartan-M6 [extracellular] -> chloride [extracellular] + Losartan-E3174/ losartan-M6 [cytosol] | several | - | - | 12024214 Closed in the default model.
uptake of losartan via antiport into enterocytes | chloride [cytosol] + Losartan [extracellular] <-> chloride [extracellular] + Losartan [cytosol] | several | - | - | 12024214
efflux of Torasemide-M1 into hepatic vein | chloride [extracellular] + Torasemide-M1 [cytosol] -> chloride [cytosol] + Torasemide-M1 [extracellular] | several | - | - | 9474471 Closed in the default model.
uptake of Losartan-N2-glucuronide / Losartan-M7 into hepatocytes | chloride [cytosol] + Losartan-N2-glucuronide / Losartan-M7 [extracellular] -> chloride [extracellular] + Losartan-N2-glucuronide / Losartan-M7 [cytosol] | several | - | - | 12024214 Closed in the default model.
efflux of Torasemide-M3 into hepatic vein | chloride [extracellular] + Torasemide-M3 [cytosol] -> chloride [cytosol] + Torasemide-M3 [extracellular] | several | - | - | 9474471 Closed in the default model.
efflux of Torasemide-M5 into hepatic vein | chloride [extracellular] + Torasemide-M5 [cytosol] -> chloride [cytosol] + Torasemide-M5 [extracellular] | several | - | - | 9474471 Closed in the default model.
efflux of Torasemide into hepatic vein | chloride [extracellular] + Torasemide [cytosol] -> chloride [cytosol] + Torasemide [extracellular] | several | - | - | 9474471 Closed in the default model.
uptake of torasemide into enterocytes via antiport | HCO3- [cytosol] + Torasemide [extracellular] -> HCO3- [extracellular] + Torasemide [cytosol] | several | - | - | - Closed in the default model.
TMDitr | Torasemide [cytosol] -> Torasemide [endoplasmic reticulum] | several | - | - | - Closed in the default model.
tolyl methylhydroxylation of torasemide in hepatocytes | H+ + NADPH + O2 + Torasemide -> H2O + NADP+ + Torasemide-M1 | endoplasmic reticulum | 1.14.13.- | CYP2C9 | 7891318, 9474471, 15592327, 16969365, 19442083 Closed in the default model.
oxidation of torasemide-M1 to M5 in hepatocytes | O2 + Torasemide-M1 -> H+ + H2O + Torasemide-M5 | endoplasmic reticulum | 1.14.13.- | CYP2C9 | 7891318, 9474471, 15592327, 16969365, 19442083 Closed in the default model.
TMDM1itr | Torasemide-M1 [endoplasmic reticulum] -> Torasemide-M1 [cytosol] | several | - | - | - Closed in the default model.
hydroxylation of torasemide to torasemide-M3 in hepatocytes | H+ + NADPH + O2 + Torasemide -> H2O + NADP+ + Torasemide-M3 | endoplasmic reticulum | - | - | 7891318, 9474471, 15592327, 16969365, 19442083 Closed in the default model.
uptake of torasemide into hepatocytes via OAT1 | AKG [cytosol] + Na+ [extracellular] + Torasemide [extracellular] -> AKG [extracellular] + Na+ [cytosol] + Torasemide [cytosol] | several | - | SLC22A6 | 15039295, 16934049, 15592327, 10919840 Closed in the default model.
uptake of torasemide into enterocytes via diffusion | Torasemide [extracellular] -> Torasemide [cytosol] | several | - | - | - Closed in the default model.
efflux of losartan by P-gp from the enterocytes into lumen | ATP [cytosol] + H2O [cytosol] + Losartan [cytosol] -> ADP [cytosol] + H+ [cytosol] + Pi [cytosol] + Losartan [extracellular] | several | 3.6.3.44 | ABCB1 | 20103563
uptake of losartan via diffusion into enterocytes | Losartan [extracellular] -> Losartan [cytosol] | several | - | - | 10725273, 18824524 Closed in the default model.
LSTNitr | Losartan [cytosol] -> Losartan [endoplasmic reticulum] | several | - | - | - Closed in the default model.
formation of losartan-N1-glucuronide in hepatocytes | UDP-glucuronate + Losartan -> UDP + Losartan-N1-glucuronide | endoplasmic reticulum | 2.4.1.17 | UGT1A10 | 18378273 Closed in the default model.
oxidation of losartan to Losartan-M1 in hepatocytes | H+ + NADPH + O2 + Losartan -> H2O + NADP+ + Losartan-M1 | endoplasmic reticulum | 1.14.13.- | CYP2C9 or CYP3A4 | 16029066, 1352222, 18378273 Closed in the default model.
oxidation of losartan to Losartan-M2 in hepatocytes | H+ + NADPH + O2 + Losartan -> H2O + NADP+ + Losartan-M2 | endoplasmic reticulum | 1.14.13.- | CYP2C9 or CYP3A4 | 16029066, 1352222, 18378273 Closed in the default model.
oxidation of losartan to Losartan-M5 in hepatocytes | H+ + NADPH + O2 + Losartan -> H2O + NADP+ + Losartan-M5 | endoplasmic reticulum | 1.14.13.- | CYP2C9 or CYP3A4 | 16029066, 1352222, 18378273 Closed in the default model.
glucuronidation of losartan to losartan-M7/Losartan-N2-glucuronide in hepatocytes | UDP-glucuronate + Losartan -> UDP + Losartan-N2-glucuronide / Losartan-M7 | endoplasmic reticulum | 2.4.1.17 | UGT2B7 or UGT2B17 or UGT1A9 or UGT1A1 or UGT1A8 or UGT1A10 or UGT1A3 or UGT1A7 or UGT1A4 | 16029066, 1352222, 18378273 Closed in the default model.
LSTNM7itr | Losartan-N2-glucuronide / Losartan-M7 [endoplasmic reticulum] -> Losartan-N2-glucuronide / Losartan-M7 [cytosol] | several | - | - | - Closed in the default model.
reconversion of open acid form to lactone form of lovastatin | ATP + lovastatin-hydroxyacid form -> AMP + PPi + lovastatin lactone form | cytosol | - | - | 11560866, 7905377, 11950779 Closed in the default model.
conversion of pro-durg lovastatin to active hydroxyacid form in hepatocytes | H2O + lovastatin lactone form -> H+ + lovastatin-hydroxyacid form | cytosol | 3.1.1.2 | PON3 | 9929499, 15772423, 1929403
efflux of lovastatin acid by P-gp from the enterocytes into lumen | ATP [cytosol] + H2O [cytosol] + lovastatin-hydroxyacid form [cytosol] -> ADP [cytosol] + H+ [cytosol] + Pi [cytosol] + lovastatin-hydroxyacid form [extracellular] | several | 3.6.3.44 | ABCB1 | 20103563
LVSTACIDitr | lovastatin-hydroxyacid form [cytosol] -> lovastatin-hydroxyacid form [endoplasmic reticulum] | several | - | - | - Closed in the default model.
hydroxylation of lovastatin-hydroxyacid form to 6-beta-hydroxy-lovastatin-acid form | H+ + NADPH + O2 + lovastatin-hydroxyacid form -> H2O + NADP+ + 6'-beta-hydroxy-lovastatin-acid form | endoplasmic reticulum | 1.14.13.-, 1.14.14.1 | CYP3A5 or CYP2C8 or CYP3A4 | 15998357 Closed in the default model.
6HLVSTACIDitr | 6'-beta-hydroxy-lovastatin-acid form [endoplasmic reticulum] -> 6'-beta-hydroxy-lovastatin-acid form [cytosol] | several | - | - | - Closed in the default model.
hydroxylation of lovastatin-hydroxyacid form to 6-beta-hydroxy-lovastatin-acid form | H+ + NADPH + O2 + lovastatin-hydroxyacid form -> 2 H2O + NADP+ + 6'-exomethylene-lovastatin-acid form | endoplasmic reticulum | 1.14.13.-, 1.14.14.1 | CYP3A5 or CYP2C8 or CYP3A4 | 15998357 Closed in the default model.
6MELVACIDitr | 6'-exomethylene-lovastatin-acid form [endoplasmic reticulum] -> 6'-exomethylene-lovastatin-acid form [cytosol] | several | - | - | - Closed in the default model.
efflux of lovastatin lactone by P-gp from the enterocytes into lumen | ATP [cytosol] + H2O [cytosol] + lovastatin lactone form [cytosol] -> ADP [cytosol] + H+ [cytosol] + Pi [cytosol] + lovastatin lactone form [extracellular] | several | 3.6.3.44 | ABCB1 | 20103563
uptake of lovastatin by enterocytes | lovastatin lactone form [extracellular] <-> lovastatin lactone form [cytosol] | several | - | - | 16714062
LVSTitr | lovastatin lactone form [cytosol] -> lovastatin lactone form [endoplasmic reticulum] | several | - | - | - Closed in the default model.
oxidation of lovastatin to 3-hydroxy-lovastatin in hepatocytes | H+ + NADPH + O2 + lovastatin lactone form -> H2O + NADP+ + 3''-hydroxy-lovastatin lactone form | endoplasmic reticulum | 1.14.13.-, 1.14.14.1 | CYP3A5 or CYP2C8 or CYP3A4 | 1929403, 15998357, 11029845 Closed in the default model.
3HLVSTitr | 3''-hydroxy-lovastatin lactone form [endoplasmic reticulum] -> 3''-hydroxy-lovastatin lactone form [cytosol] | several | - | - | - Closed in the default model.
oxidation of lovastatin to 6-beta-hydroxy-lovastatin in hepatocytes | H+ + NADPH + O2 + lovastatin lactone form -> H2O + NADP+ + 6'-beta-hydroxy-lovastatin lactone form | endoplasmic reticulum | 1.14.13.-, 1.14.14.1 | CYP3A5 or CYP2C8 or CYP3A4 | 1929403, 15998357, 11029845 Closed in the default model.
6HLVSTitr | 6'-beta-hydroxy-lovastatin lactone form [endoplasmic reticulum] -> 6'-beta-hydroxy-lovastatin lactone form [cytosol] | several | - | - | - Closed in the default model.
oxidation of lovastatin to 6-exomethylene-lovastatin in hepatocytes | H+ + NADPH + O2 + lovastatin lactone form -> 2 H2O + NADP+ + 6'-exomethylene-lovastatin lactone form | endoplasmic reticulum | 1.14.13.-, 1.14.14.1 | CYP3A5 or CYP2C8 or CYP3A4 | 1929403, 15998357, 11029845 Closed in the default model.
6MELVSTitr | 6'-exomethylene-lovastatin lactone form [endoplasmic reticulum] -> 6'-exomethylene-lovastatin lactone form [cytosol] | several | - | - | - Closed in the default model.
efflux of midazolam-glucuronide into hepatic vein | Midazolam-glucuronide [cytosol] -> Midazolam-glucuronide [extracellular] | several | - | - | 18256203, 7199324 Closed in the default model.
uptake of midazolam by enterocytes | Midazolam [extracellular] <-> Midazolam [cytosol] | several | - | - | 17498391
efflux of midazolam by P-gp from the enterocytes into lumen | ATP [cytosol] + H2O [cytosol] + Midazolam [cytosol] -> ADP [cytosol] + H+ [cytosol] + Pi [cytosol] + Midazolam [extracellular] | several | 3.6.3.44 | ABCB1 | 12751631
MDZitr | Midazolam [cytosol] -> Midazolam [endoplasmic reticulum] | several | - | - | - Closed in the default model.
MDZGLChr | UDP-glucuronate + Midazolam -> UDP + Midazolam-glucuronide | endoplasmic reticulum | - | - | - Closed in the default model.
MDZGLCitr | Midazolam-glucuronide [endoplasmic reticulum] -> Midazolam-glucuronide [cytosol] | several | - | - | - Closed in the default model.
efflux of pitavastatin by BCRP from the enterocytes into lumen | ATP [cytosol] + H2O [cytosol] + pitavastatin [cytosol] -> ADP [cytosol] + H+ [cytosol] + Pi [cytosol] + pitavastatin [extracellular] | several | - | ABCG2 | - Closed in the default model.
uptake of pitavastatin by enterocytes | HCO3- [cytosol] + pitavastatin [extracellular] -> HCO3- [extracellular] + pitavastatin [cytosol] | several | - | SLCO1A2 or SLCO2B1 | - Closed in the default model.
efflux of pitavastatin from enterocytes into portal blood | pitavastatin [cytosol] -> pitavastatin [extracellular] | several | - | - | 17721009, 17657716, 17086094 Closed in the default model.
PTVSTitr | pitavastatin [cytosol] -> pitavastatin [endoplasmic reticulum] | several | - | - | - Closed in the default model.
glucuronidation of pitavastatin in hepatocytes | 2 UDP-glucuronate + pitavastatin -> 2 UDP + pitavastatin-glucuronide | endoplasmic reticulum | 2.4.1.17 | UGT1A6 or UGT2B7 or UGT1A1 or UGT1A3 or UGT1A4 | 12519692, 15801541, 11950779 Closed in the default model.
spontaneous conversion of glucuronide to lactone form of pitavastatin in hepatocytes | pitavastatin-glucuronide -> 2 glucuronate + pitavastatin-lactone | endoplasmic reticulum | - | - | 12519692, 15801541, 11950779 Closed in the default model.
hydrolysis of latone to free acid form of pitavastatin in hepatocytes | 2 H2O + pitavastatin-lactone -> 2 H+ + pitavastatin | endoplasmic reticulum | 3.1.1.2 | PON3 | 12519692, 15801541, 11950779 Closed in the default model.
oxidation of pitavastatin to pitavastatin-M13 in hepatocytes | H+ + NADPH + 2 O2 + pitavastatin -> H2O2 + NADP+ + pitavastatin-M13 | endoplasmic reticulum | 1.14.13.-, 1.14.14.1 | CYP2C9 or CYP2C8 | 12519692, 10077432 Closed in the default model.
PTVSTM13itr | pitavastatin-M13 [endoplasmic reticulum] -> pitavastatin-M13 [cytosol] | several | - | - | - Closed in the default model.
PTVSTM13te | pitavastatin-M13 [cytosol] -> pitavastatin-M13 [extracellular] | several | - | - | - Closed in the default model.
oxidation of pitavastatin to pitavastatin-M3 in hepatocytes | O2 + pitavastatin -> 2 H2O + pitavastatin-M3 | endoplasmic reticulum | 1.14.13.- | CYP3A4 | 12519692, 10077432 Closed in the default model.
PTVSTLACitr | pitavastatin-lactone [endoplasmic reticulum] -> pitavastatin-lactone [cytosol] | several | - | - | - Closed in the default model.
exit of pravastatin-lactone into hepatic vein | pitavastatin-lactone [cytosol] -> pitavastatin-lactone [extracellular] | several | - | - | 12519692, 22356292 Closed in the default model.
uptake of tacrolimus by enterocytes | Tacrolimus [extracellular] <-> Tacrolimus [cytosol] | several | - | - | 12676880
efflux of tacrolimus into intestinal lumen by P-gp | ATP [cytosol] + H2O [cytosol] + Tacrolimus [cytosol] -> ADP [cytosol] + H+ [cytosol] + Pi [cytosol] + Tacrolimus [extracellular] | several | - | ABCB1 | -
TACRitr | Tacrolimus [cytosol] -> Tacrolimus [endoplasmic reticulum] | several | - | - | - Closed in the default model.

Subsystem: Drug metabolism